A KEGG organism pathway
Organism: Yersinia pseudotuberculosis ATCC 6904 (Prokaryotes > Bacteria > Enterobacteria > Yersinia)
Projected from a reference pathway through KEGG orthologs, so not all of it need apply to this organism.

[Reaction sequence 1]
1. L-Valine <=> 3-Methyl-2-oxobutanoic acid. L-Valine + 2-Oxoglutarate <=> 3-Methyl-2-oxobutanoic acid + L-Glutamate (R01214, EC 2.6.1.42). Catalysed by branched-chain amino acid aminotransferase: ilvE (DJ40_2280).
2. 3-Methyl-2-oxobutanoic acid => 2-Dehydropantoate. 5,10-Methylenetetrahydrofolate + 3-Methyl-2-oxobutanoic acid + H2O <=> Tetrahydrofolate + 2-Dehydropantoate (R01226, EC 2.1.2.11). Catalysed by 3-methyl-2-oxobutanoate hydroxymethyltransferase: panB (DJ40_1642).
3. 2-Dehydropantoate <=> (R)-Pantoate. (R)-Pantoate + NADP+ <=> 2-Dehydropantoate + NADPH + H+ (R02472, EC 1.1.1.169). Catalysed by 2-dehydropantoate 2-reductase: panE (DJ40_1413).
4. New starting compound: L-Aspartate => beta-Alanine. L-Aspartate <=> beta-Alanine + CO2 (R00489, EC 4.1.1.11). Catalysed by aspartate 1-decarboxylase: panD (DJ40_1644).
5. (R)-Pantoate + beta-Alanine => Pantothenate. ATP + (R)-Pantoate + beta-Alanine <=> AMP + Diphosphate + Pantothenate (R02473, EC 6.3.2.1). Catalysed by pantoate--beta-alanine ligase: panC (DJ40_1643).

[Reaction sequence 2]
1. Pantothenate => D-4'-Phosphopantothenate. ATP + Pantothenate <=> ADP + D-4'-Phosphopantothenate (R03018, EC 2.7.1.33). Catalysed by type I pantothenate kinase: coaA (DJ40_2142).
2. D-4'-Phosphopantothenate => (R)-4'-Phosphopantothenoyl-L-cysteine. CTP + D-4'-Phosphopantothenate + L-Cysteine <=> CMP + Diphosphate + (R)-4'-Phosphopantothenoyl-L-cysteine (R04231, EC 6.3.2.5). Catalysed by phosphopantothenoylcysteine decarboxylase / phosphopantothenate---cysteine ligase: coaBC (DJ40_2377).
3. (R)-4'-Phosphopantothenoyl-L-cysteine => Pantetheine 4'-phosphate. (R)-4'-Phosphopantothenoyl-L-cysteine <=> Pantetheine 4'-phosphate + CO2 (R03269, EC 4.1.1.36). Catalysed by phosphopantothenoylcysteine decarboxylase / phosphopantothenate---cysteine ligase: coaBC.
4. Pantetheine 4'-phosphate <=> Dephospho-CoA. ATP + Pantetheine 4'-phosphate <=> Diphosphate + Dephospho-CoA (R03035, EC 2.7.7.3). Catalysed by pantetheine-phosphate adenylyltransferase: coaD (DJ40_2372).
5. Dephospho-CoA => CoA. ATP + Dephospho-CoA <=> ADP + CoA (R00130, EC 2.7.1.24). Catalysed by dephospho-CoA kinase: coaE (DJ40_1669).

[Further reactions]
Pantetheine 4'-phosphate <=> Dephospho-CoA. Dephospho-CoA + H2O <=> Pantetheine 4'-phosphate + AMP (R03036, EC 3.6.1.9). Catalysed by nucleoside triphosphate diphosphatase: mazG (DJ40_1620).
CoA + Apo-[acyl-carrier protein] => Acyl-carrier protein + Adenosine 3',5'-bisphosphate. CoA + Apo-[acyl-carrier protein] <=> Adenosine 3',5'-bisphosphate + Acyl-carrier protein (R01625, EC 2.7.8.7). Catalysed by holo-[acyl-carrier protein] synthase: acpS (DJ40_3606).
Acyl-carrier protein => Pantetheine 4'-phosphate + Apo-[acyl-carrier protein]. Acyl-carrier protein + H2O <=> Pantetheine 4'-phosphate + Apo-[acyl-carrier protein] (R01623, EC 3.1.4.14). Catalysed by acyl carrier protein phosphodiesterase: DJ40_1432.
Pyruvate => (S)-2-Acetolactate. (S)-2-Acetolactate + CO2 <=> 2 Pyruvate (R00226, EC 2.2.1.6). Catalysed by acetolactate synthase I/II/III large subunit: ilvB (DJ40_2282), ilvB (DJ40_90), ilvB (DJ40_1695); acetolactate synthase I/III small subunit: ilvN (DJ40_89), ilvN (DJ40_1694); acetolactate synthase II small subunit: ilvM (DJ40_2281).
(S)-2-Acetolactate => (R)-2,3-Dihydroxy-3-methylbutanoate. (R)-2,3-Dihydroxy-3-methylbutanoate + NADP+ <=> (S)-2-Acetolactate + NADPH + H+ (R04439, EC 1.1.1.86). Catalysed by ketol-acid reductoisomerase: ilvC (DJ40_2271).
(R)-2,3-Dihydroxy-3-methylbutanoate => 3-Methyl-2-oxobutanoic acid. (R)-2,3-Dihydroxy-3-methylbutanoate <=> 3-Methyl-2-oxobutanoic acid + H2O (R04441, EC 4.2.1.9). Catalysed by dihydroxy-acid dehydratase: ilvD (DJ40_2279).
Pantetheine => Pantetheine 4'-phosphate. ATP + Pantetheine <=> ADP + Pantetheine 4'-phosphate (R02971, EC 2.7.1.33). Catalysed by type I pantothenate kinase: coaA.
N-((R)-Pantothenoyl)-L-cysteine => (R)-4'-Phosphopantothenoyl-L-cysteine. ATP + N-((R)-Pantothenoyl)-L-cysteine <=> ADP + (R)-4'-Phosphopantothenoyl-L-cysteine (R04391, EC 2.7.1.33). Catalysed by type I pantothenate kinase: coaA.

Name of this pathway: Pantothenate and CoA biosynthesis - Yersinia pseudotuberculosis ATCC 6904
KEGG pathway ypq00770
Class: Metabolism > Metabolism of cofactors and vitamins

[Modules complete in this genome]
Valine/isoleucine biosynthesis, pyruvate => valine / 2-oxobutanoate => isoleucine (M00019)
Pantothenate biosynthesis, valine/L-aspartate => pantothenate (M00119)
Coenzyme A biosynthesis, pantothenate => CoA (M00120)
